SRR9220790.asm1 (Gibbons-Lab/2021_microbiome_course_data): Vitamins and Cofactor Biosynthesis
Organism: an organism or community that the file does not name
8 reactions and 6 genes.
The model file names no subsystems; reactions are grouped by the subsystem or pathway that their identifiers have in BiGG, VMH, KEGG or MetaCyc, so a group may be only a fragment of its pathway.

1. Adenosylcobinamide-phosphate synthase (ADCPS1), EC 6.3.1.10
   Adenosyl-cobyric acid + 1-Aminopropan-2-ol + ATP → Adenosyl cobinamide + ADP + H+ + Phosphate  (cytosol)
   Genes: k141_198_70

2. Adenosylcobinamide-phosphate synthase (ADCPS2), EC 6.3.1.10
   Adenosyl-cobyric acid + D-1-Aminopropan-2-ol O-phosphate + ATP → Adenosyl cobinamide phosphate + ADP + H+ + Phosphate  (cytosol)
   Genes: k141_14_2 or k141_198_70

3. Hydroxymethylpyrimidine kinase (CTP) (HMPK2)
   4-Amino-5-hydroxymethyl-2-methylpyrimidine + CTP → 4-Amino-2-methyl-5-phosphomethylpyrimidine + CDP + H+  (cytosol)
   Genes: k141_219_6

4. Hydroxymethylpyrimidine kinase (UTP) (HMPK3)
   4-Amino-5-hydroxymethyl-2-methylpyrimidine + UTP → 4-Amino-2-methyl-5-phosphomethylpyrimidine + H+ + UDP  (cytosol)
   Genes: k141_219_6

5. Hydroxymethylpyrimidine kinase (GTP) (HMPK4)
   4-Amino-5-hydroxymethyl-2-methylpyrimidine + GTP → 4-Amino-2-methyl-5-phosphomethylpyrimidine + GDP + H+  (cytosol)
   Genes: k141_219_6

6. 5,10-methylenetetrahydrofolate reductase (FADH2) (MTHFR), EC 1.7.99.5
   FADH2 + H+ + 5,10-Methylenetetrahydrofolate → 5-Methyltetrahydrofolate + FAD  (cytosol)
   Genes: k141_45_10

7. Phosphopantothenate-cysteine ligase (PPNCL), EC 6.3.2.5
   D-4'-Phosphopantothenate + CTP + L-Cysteine → N-((R)-4-Phosphopantothenoyl)-L-cysteine + CDP + H+ + Phosphate  (cytosol)
   Genes: k141_274_27

8. Protoporphyrinogen oxidase (anaerobic, menaquinone) (PPPGO2)
   3 Menaquinone 8 + Protoporphyrinogen IX → 3 Menaquinol 8 + Protoporphyrin  (cytosol)
   Genes: k141_79_95